Selenocompound metabolism - Chlamydia trachomatis RC-J/953
KEGG pathway cthj00450
Organism: Chlamydia trachomatis RC-J/953 (Prokaryotes > Bacteria > Chlamydiota > Chlamydia)
Derived from the reference map by orthology, which does not show that the pathway is active here.
Class: Metabolism > Metabolism of other amino acids

[Reactions]
* L-Selenocysteine => L-Alanine + Hydrogen selenide. L-Selenocysteine + Reduced acceptor <=> Hydrogen selenide + L-Alanine + Acceptor (R03599, EC 4.4.1.16). Catalysed by cysteine desulfurase / selenocysteine lyase: CTRC953_03625.
* L-Selenomethionine => Selenomethionyl-tRNA(Met). ATP + L-Selenomethionine + tRNA(Met) <=> AMP + Diphosphate + Selenomethionyl-tRNA(Met) (R04773, EC 6.1.1.10). Catalysed by methionyl-tRNA synthetase: CTRC953_00170.
* Selenite => Hydrogen selenide. Hydrogen selenide + 3 NADP+ + 3 H2O <=> Selenite + 3 NADPH + 5 H+ (R03596, EC 1.8.1.9). Catalysed by thioredoxin reductase (NADPH): CTRC953_00515.
* Methylselenic acid => Methaneselenol. 2 NADPH + 2 H+ + Methylselenic acid <=> 2 NADP+ + 2 H2O + Methaneselenol (R09372, EC 1.8.1.9). Catalysed by thioredoxin reductase (NADPH): CTRC953_00515.
